One subsystem of HeartModel (BonnieDougherty/Cardiotoxicity), a genome-scale metabolic model of Homo sapiens: 116 reactions and 4 genes.

1. RCR14174
   4(R)-hydroxy-dodec-(6Z)-enoate + CoA -> (2E)-dodecenoyl-CoA + 2 H+ + O2  (mitochondrion)

2. RCR14175
   4(S)-hydroxy-dodec-(6Z)-enoate + CoA -> (2E)-dodecenoyl-CoA + 2 H+ + O2  (mitochondrion)

3. RCR30291
   0.5 bile-PC pool + 0.25 PC-LD pool + 0.25 PE-LD pool -> phospholipids extracellular pool  (compartment s)

4. RCR10717, EC 2.3.1.26
   cholesterol + lauroyl-CoA -> cholesterol-ester-laur + CoA  (endoplasmic reticulum)
   Genes: SOAT1 or SOAT2

5. RCR10769, EC 3.1.1.13
   cholesterol-ester-laur + H2O -> cholesterol + lauric acid  (endoplasmic reticulum)
   Genes: LIPA or CEL

6. RCR10718, EC 2.3.1.26
   cholesterol + tridecanoyl-CoA -> cholesterol-ester-tridec + CoA  (endoplasmic reticulum)
   Genes: SOAT1 or SOAT2

7. RCR10770, EC 3.1.1.13
   cholesterol-ester-tridec + H2O -> cholesterol + tridecylic acid  (endoplasmic reticulum)
   Genes: LIPA or CEL

8. RCR10719, EC 2.3.1.26
   (9E)-tetradecenoyl-CoA + cholesterol -> cholesterol-ester-9-tetrade + CoA  (endoplasmic reticulum)
   Genes: SOAT1 or SOAT2

9. RCR10772, EC 3.1.1.13
   cholesterol-ester-9-tetrade + H2O -> (9E)-tetradecenoic acid + cholesterol  (endoplasmic reticulum)
   Genes: LIPA or CEL

10. RCR10720, EC 2.3.1.26
   (7Z)-tetradecenoyl-CoA + cholesterol -> cholesterol-ester-7-tetrade + CoA  (endoplasmic reticulum)
   Genes: SOAT1 or SOAT2

11. RCR10773, EC 3.1.1.13
   cholesterol-ester-7-tetrade + H2O -> (7Z)-tetradecenoic acid + cholesterol  (endoplasmic reticulum)
   Genes: LIPA or CEL

12. RCR10721, EC 2.3.1.26
   5-tetradecenoyl-CoA + cholesterol -> cholesterol-ester-5-tetra + CoA  (endoplasmic reticulum)
   Genes: SOAT1 or SOAT2

13. RCR10774, EC 3.1.1.13
   cholesterol-ester-5-tetra + H2O -> cholesterol + physeteric acid  (endoplasmic reticulum)
   Genes: LIPA or CEL

14. RCR10722, EC 2.3.1.26
   cholesterol + pentadecanoyl-CoA -> cholesterol-ester-penta + CoA  (endoplasmic reticulum)
   Genes: SOAT1 or SOAT2

15. RCR10775, EC 3.1.1.13
   cholesterol-ester-penta + H2O -> cholesterol + pentadecylic acid  (endoplasmic reticulum)
   Genes: LIPA or CEL

16. RCR10723, EC 2.3.1.26
   cholesterol + palmitoyl-CoA -> cholesterol-ester-palm + CoA  (endoplasmic reticulum)
   Genes: SOAT1 or SOAT2

17. RCR10776, EC 3.1.1.13
   cholesterol-ester-palm + H2O -> cholesterol + palmitate  (endoplasmic reticulum)
   Genes: LIPA or CEL

18. RCR10724, EC 2.3.1.26
   7-hexadecenoyl-CoA + cholesterol -> cholesterol-ester-7-hexa + CoA  (endoplasmic reticulum)
   Genes: SOAT1 or SOAT2

19. RCR10777, EC 3.1.1.13
   cholesterol-ester-7-hexa + H2O -> 7-palmitoleic acid + cholesterol  (endoplasmic reticulum)
   Genes: LIPA or CEL

20. RCR10725, EC 2.3.1.26
   cholesterol + palmitoleoyl-CoA -> cholesterol-ester-palmn + CoA  (endoplasmic reticulum)
   Genes: SOAT1 or SOAT2

21. RCR10778, EC 3.1.1.13
   cholesterol-ester-palmn + H2O -> cholesterol + palmitolate  (endoplasmic reticulum)
   Genes: LIPA or CEL

22. RCR10726, EC 2.3.1.26
   cholesterol + heptadecanoyl-CoA -> cholesterol-ester-hepta + CoA  (endoplasmic reticulum)
   Genes: SOAT1 or SOAT2

23. RCR10779, EC 3.1.1.13
   cholesterol-ester-hepta + H2O -> cholesterol + margaric acid  (endoplasmic reticulum)
   Genes: LIPA or CEL

24. RCR10727, EC 2.3.1.26
   (10Z)-heptadecenoyl-CoA + cholesterol -> cholesterol-ester-10-hepta + CoA  (endoplasmic reticulum)
   Genes: SOAT1 or SOAT2

25. RCR10780, EC 3.1.1.13
   cholesterol-ester-10-hepta + H2O -> (10Z)-heptadecenoic acid + cholesterol  (endoplasmic reticulum)
   Genes: LIPA or CEL

26. RCR10728, EC 2.3.1.26
   9-heptadecenoyl-CoA + cholesterol -> cholesterol-ester-9-heptade + CoA  (endoplasmic reticulum)
   Genes: SOAT1 or SOAT2

27. RCR10781, EC 3.1.1.13
   cholesterol-ester-9-heptade + H2O -> 9-heptadecylenic acid + cholesterol  (endoplasmic reticulum)
   Genes: LIPA or CEL

28. RCR10729, EC 2.3.1.26
   cholesterol + stearoyl-CoA -> cholesterol-ester-stea + CoA  (endoplasmic reticulum)
   Genes: SOAT1 or SOAT2

29. RCR10782, EC 3.1.1.13
   cholesterol-ester-stea + H2O -> cholesterol + stearate  (endoplasmic reticulum)
   Genes: LIPA or CEL

30. RCR10730, EC 2.3.1.26
   (13Z)-octadecenoyl-CoA + cholesterol -> cholesterol-ester-13-octade + CoA  (endoplasmic reticulum)
   Genes: SOAT1 or SOAT2

31. RCR10783, EC 3.1.1.13
   cholesterol-ester-13-octade + H2O -> (13Z)-octadecenoic acid + cholesterol  (endoplasmic reticulum)
   Genes: LIPA or CEL

32. RCR10731, EC 2.3.1.26
   cholesterol + cis-vaccenoyl-CoA -> cholesterol-ester-cis-vac + CoA  (endoplasmic reticulum)
   Genes: SOAT1 or SOAT2

33. RCR10784, EC 3.1.1.13
   cholesterol-ester-cis-vac + H2O -> cholesterol + cis-vaccenic acid  (endoplasmic reticulum)
   Genes: LIPA or CEL

34. RCR10732, EC 2.3.1.26
   cholesterol + oleoyl-CoA -> cholesterol-ester-ol + CoA  (endoplasmic reticulum)
   Genes: SOAT1 or SOAT2

35. RCR10785, EC 3.1.1.13
   cholesterol-ester-ol + H2O -> cholesterol + oleate  (endoplasmic reticulum)
   Genes: LIPA or CEL

36. RCR10733, EC 2.3.1.26
   (9E)-octadecenoyl-CoA + cholesterol -> cholesterol-ester-9-octa + CoA  (endoplasmic reticulum)
   Genes: SOAT1 or SOAT2

37. RCR10786, EC 3.1.1.13
   cholesterol-ester-9-octa + H2O -> cholesterol + elaidate  (endoplasmic reticulum)
   Genes: LIPA or CEL

38. RCR10734, EC 2.3.1.26
   (6Z,9Z)-octadecadienoyl-CoA + cholesterol -> cholesterol-ester-6,9-octa + CoA  (endoplasmic reticulum)
   Genes: SOAT1 or SOAT2

39. RCR10787, EC 3.1.1.13
   cholesterol-ester-6,9-octa + H2O -> (6Z,9Z)-octadecadienoic acid + cholesterol  (endoplasmic reticulum)
   Genes: LIPA or CEL

40. RCR10735, EC 2.3.1.26
   cholesterol + nonadecanoyl-CoA -> cholesterol-ester-nanode + CoA  (endoplasmic reticulum)
   Genes: SOAT1 or SOAT2

41. RCR10788, EC 3.1.1.13
   cholesterol-ester-nanode + H2O -> cholesterol + nonadecylic acid  (endoplasmic reticulum)
   Genes: LIPA or CEL

42. RCR10736, EC 2.3.1.26
   cholesterol + eicosanoyl-CoA -> cholesterol-ester-eico + CoA  (endoplasmic reticulum)
   Genes: SOAT1 or SOAT2

43. RCR10789, EC 3.1.1.13
   cholesterol-ester-eico + H2O -> cholesterol + eicosanoate  (endoplasmic reticulum)
   Genes: LIPA or CEL

44. RCR10737, EC 2.3.1.26
   (13Z)-eicosenoyl-CoA + cholesterol -> cholesterol-ester-13-eicose + CoA  (endoplasmic reticulum)
   Genes: SOAT1 or SOAT2

45. RCR10790, EC 3.1.1.13
   cholesterol-ester-13-eicose + H2O -> (13Z)-eicosenoic acid + cholesterol  (endoplasmic reticulum)
   Genes: LIPA or CEL

46. RCR10738, EC 2.3.1.26
   (11Z)-eicosenoyl-CoA + cholesterol -> cholesterol-ester-11-eico + CoA  (endoplasmic reticulum)
   Genes: SOAT1 or SOAT2

47. RCR10791, EC 3.1.1.13
   cholesterol-ester-11-eico + H2O -> cholesterol + cis-gondoic acid  (endoplasmic reticulum)
   Genes: LIPA or CEL

48. RCR10739, EC 2.3.1.26
   9-eicosenoyl-CoA + cholesterol -> cholesterol-ester-9-eicose + CoA  (endoplasmic reticulum)
   Genes: SOAT1 or SOAT2

49. RCR10792, EC 3.1.1.13
   cholesterol-ester-9-eicose + H2O -> 9-eicosenoic acid + cholesterol  (endoplasmic reticulum)
   Genes: LIPA or CEL

50. RCR10740, EC 2.3.1.26
   (8Z,11Z)-eicosadienoyl-CoA + cholesterol -> cholesterol-ester-8,11-eico + CoA  (endoplasmic reticulum)
   Genes: SOAT1 or SOAT2

51. RCR10793, EC 3.1.1.13
   cholesterol-ester-8,11-eico + H2O -> 8,11-eicosadienoic acid + cholesterol  (endoplasmic reticulum)
   Genes: LIPA or CEL

52. RCR10741, EC 2.3.1.26
   (5Z,8Z,11Z)-eicosatrienoyl-CoA + cholesterol -> cholesterol-ester-5,8,11-eico + CoA  (endoplasmic reticulum)
   Genes: SOAT1 or SOAT2

53. RCR10794, EC 3.1.1.13
   cholesterol-ester-5,8,11-eico + H2O -> cholesterol + mead acid  (endoplasmic reticulum)
   Genes: LIPA or CEL

54. RCR10742, EC 2.3.1.26
   cholesterol + heneicosanoyl-CoA -> cholesterol-ester-heneico + CoA  (endoplasmic reticulum)
   Genes: SOAT1 or SOAT2

55. RCR10795, EC 3.1.1.13
   cholesterol-ester-heneico + H2O -> cholesterol + henicosanoic acid  (endoplasmic reticulum)
   Genes: LIPA or CEL

56. RCR10743, EC 2.3.1.26
   cholesterol + docosanoyl-CoA -> cholesterol-ester-docosa + CoA  (endoplasmic reticulum)
   Genes: SOAT1 or SOAT2

57. RCR10796, EC 3.1.1.13
   cholesterol-ester-docosa + H2O -> behenic acid + cholesterol  (endoplasmic reticulum)
   Genes: LIPA or CEL

58. RCR10744, EC 2.3.1.26
   (13Z)-docosenoyl-CoA + cholesterol -> cholesterol-ester-13-docose + CoA  (endoplasmic reticulum)
   Genes: SOAT1 or SOAT2

59. RCR10797, EC 3.1.1.13
   cholesterol-ester-13-docose + H2O -> cholesterol + cis-erucic acid  (endoplasmic reticulum)
   Genes: LIPA or CEL

60. RCR10745, EC 2.3.1.26
   (11Z)-docosenoyl-CoA + cholesterol -> cholesterol-ester-11-docose + CoA  (endoplasmic reticulum)
   Genes: SOAT1 or SOAT2

61. RCR10798, EC 3.1.1.13
   cholesterol-ester-11-docose + H2O -> cholesterol + cis-cetoleic acid  (endoplasmic reticulum)
   Genes: LIPA or CEL

62. RCR10746, EC 2.3.1.26
   cholesterol + tricosanoyl-CoA -> cholesterol-ester-trico + CoA  (endoplasmic reticulum)
   Genes: SOAT1 or SOAT2

63. RCR10799, EC 3.1.1.13
   cholesterol-ester-trico + H2O -> cholesterol + tricosanoic acid  (endoplasmic reticulum)
   Genes: LIPA or CEL

64. RCR10747, EC 2.3.1.26
   cholesterol + tetracosanoyl-CoA -> cholesterol-ester-tetraco + CoA  (endoplasmic reticulum)
   Genes: SOAT1 or SOAT2

65. RCR10800, EC 3.1.1.13
   cholesterol-ester-tetraco + H2O -> cholesterol + lignocerate  (endoplasmic reticulum)
   Genes: LIPA or CEL

66. RCR10748, EC 2.3.1.26
   (15Z)-tetracosenoyl-CoA + cholesterol -> cholesterol-ester-15-tetra + CoA  (endoplasmic reticulum)
   Genes: SOAT1 or SOAT2

67. RCR10801, EC 3.1.1.13
   cholesterol-ester-15-tetra + H2O -> cholesterol + nervonic acid  (endoplasmic reticulum)
   Genes: LIPA or CEL

68. RCR10749, EC 2.3.1.26
   cholesterol + linolenoyl-CoA -> cholesterol-ester-linolen + CoA  (endoplasmic reticulum)
   Genes: SOAT1 or SOAT2

69. RCR10804, EC 3.1.1.13
   cholesterol-ester-linolen + H2O -> cholesterol + linolenate  (endoplasmic reticulum)
   Genes: LIPA or CEL

70. RCR10750, EC 2.3.1.26
   (6Z,9Z,12Z,15Z)-octadecatetraenoyl-CoA + cholesterol -> cholesterol-ester-6,9,12,15-octa + CoA  (endoplasmic reticulum)
   Genes: SOAT1 or SOAT2

71. RCR10805, EC 3.1.1.13
   cholesterol-ester-6,9,12,15-octa + H2O -> cholesterol + stearidonic acid  (endoplasmic reticulum)
   Genes: LIPA or CEL

72. RCR10751, EC 2.3.1.26
   (8Z,11Z,14Z,17Z)-eicosatetraenoyl-CoA + cholesterol -> cholesterol-ester-8,11,14,17-eico + CoA  (endoplasmic reticulum)
   Genes: SOAT1 or SOAT2

73. RCR10806, EC 3.1.1.13
   cholesterol-ester-8,11,14,17-eico + H2O -> cholesterol + omega-3-arachidonic acid  (endoplasmic reticulum)
   Genes: LIPA or CEL

74. RCR10752, EC 2.3.1.26
   (5Z,8Z,11Z,14Z,17Z)-eicosapentaenoyl-CoA + cholesterol -> cholesterol-ester-5,8,11,14,17-eico + CoA  (endoplasmic reticulum)
   Genes: SOAT1 or SOAT2

75. RCR10753, EC 2.3.1.26
   (7Z,10Z,13Z,16Z,19Z)-docosapentaenoyl-CoA + cholesterol -> cholesterol-ester-7,10,13,16,19-docosa + CoA  (endoplasmic reticulum)
   Genes: SOAT1 or SOAT2

76. RCR10808, EC 3.1.1.13
   cholesterol-ester-7,10,13,16,19-docosa + H2O -> cholesterol + DPA  (endoplasmic reticulum)
   Genes: LIPA or CEL

77. RCR10754, EC 2.3.1.26
   (9Z,12Z,15Z,18Z,21Z)-tetracosapentaenoyl-CoA + cholesterol -> cholesterol-ester-9,12,15,18,21-tetra + CoA  (endoplasmic reticulum)
   Genes: SOAT1 or SOAT2

78. RCR10809, EC 3.1.1.13
   cholesterol-ester-9,12,15,18,21-tetra + H2O -> (9Z,12Z,15Z,18Z,21Z)-TPA + cholesterol  (endoplasmic reticulum)
   Genes: LIPA or CEL

79. RCR10755, EC 2.3.1.26
   (6Z,9Z,12Z,15Z,18Z,21Z)-tetracosahexaenoyl-CoA + cholesterol -> cholesterol-ester-6,9,12,15,18,21-tetra + CoA  (endoplasmic reticulum)
   Genes: SOAT1 or SOAT2

80. RCR10810, EC 3.1.1.13
   cholesterol-ester-6,9,12,15,18,21-tetra + H2O -> (6Z,9Z,12Z,15Z,18Z,21Z)-THA + cholesterol  (endoplasmic reticulum)
   Genes: LIPA or CEL

81. RCR10756, EC 2.3.1.26
   (4Z,7Z,10Z,13Z,16Z,19Z)-docosahexaenoyl-CoA + cholesterol -> cholesterol-ester-4,7,10,13,16,19-doco + CoA  (endoplasmic reticulum)
   Genes: SOAT1 or SOAT2

82. RCR10811, EC 3.1.1.13
   cholesterol-ester-4,7,10,13,16,19-doco + H2O -> cholesterol + DHA  (endoplasmic reticulum)
   Genes: LIPA or CEL

83. RCR10757, EC 2.3.1.26
   (11Z,14Z,17Z)-eicosatrienoyl-CoA + cholesterol -> cholesterol-ester-11,14,17-eico + CoA  (endoplasmic reticulum)
   Genes: SOAT1 or SOAT2

84. RCR10812, EC 3.1.1.13
   cholesterol-ester-11,14,17-eico + H2O -> (11Z,14Z,17Z)-eicosatrienoic acid + cholesterol  (endoplasmic reticulum)
   Genes: LIPA or CEL

85. RCR10758, EC 2.3.1.26
   13,16,19-docosatrienoyl-CoA + cholesterol -> cholesterol-ester-13,16,19-doco + CoA  (endoplasmic reticulum)
   Genes: SOAT1 or SOAT2

86. RCR10813, EC 3.1.1.13
   cholesterol-ester-13,16,19-doco + H2O -> 13,16,19-docosatrienoic acid + cholesterol  (endoplasmic reticulum)
   Genes: LIPA or CEL

87. RCR10759, EC 2.3.1.26
   cholesterol + linoleoyl-CoA -> cholesterol-ester-lin + CoA  (endoplasmic reticulum)
   Genes: SOAT1 or SOAT2

88. RCR10814, EC 3.1.1.13
   cholesterol-ester-lin + H2O -> cholesterol + linoleate  (endoplasmic reticulum)
   Genes: LIPA or CEL

89. RCR10760, EC 2.3.1.26
   cholesterol + gamma-linolenoyl-CoA -> cholesterol-ester-gamma-lin + CoA  (endoplasmic reticulum)
   Genes: SOAT1 or SOAT2

90. RCR10815, EC 3.1.1.13
   cholesterol-ester-gamma-lin + H2O -> cholesterol + gamma-linolenate  (endoplasmic reticulum)
   Genes: LIPA or CEL

91. RCR10761, EC 2.3.1.26
   cholesterol + dihomo-gamma-linolenoyl-CoA -> cholesterol-ester-dihomo-gamma + CoA  (endoplasmic reticulum)
   Genes: SOAT1 or SOAT2

92. RCR10816, EC 3.1.1.13
   cholesterol-ester-dihomo-gamma + H2O -> cholesterol + dihomo-gamma-linolenate  (endoplasmic reticulum)
   Genes: LIPA or CEL

93. RCR10762, EC 2.3.1.26
   arachidonyl-CoA + cholesterol -> cholesterol-ester-arach + CoA  (endoplasmic reticulum)
   Genes: SOAT1 or SOAT2

94. RCR10817, EC 3.1.1.13
   cholesterol-ester-arach + H2O -> arachidonate + cholesterol  (endoplasmic reticulum)
   Genes: LIPA or CEL

95. RCR10763, EC 2.3.1.26
   (7Z,10Z,13Z,16Z)-docosatetraenoyl-CoA + cholesterol -> cholesterol-ester-7,10,13,16-docosa + CoA  (endoplasmic reticulum)
   Genes: SOAT1 or SOAT2

96. RCR10818, EC 3.1.1.13
   cholesterol-ester-7,10,13,16-docosa + H2O -> adrenic acid + cholesterol  (endoplasmic reticulum)
   Genes: LIPA or CEL

97. RCR10764, EC 2.3.1.26
   (9Z,12Z,15Z,18Z)-tetracosatetraenoyl-CoA + cholesterol -> cholesterol-ester-9,12,15,18-tetraco + CoA  (endoplasmic reticulum)
   Genes: SOAT1 or SOAT2

98. RCR10819, EC 3.1.1.13
   cholesterol-ester-9,12,15,18-tetraco + H2O -> (9Z,12Z,15Z,18Z)-TTA + cholesterol  (endoplasmic reticulum)
   Genes: LIPA or CEL

99. RCR10765, EC 2.3.1.26
   (6Z,9Z,12Z,15Z,18Z)-tetracosapentaenoyl-CoA + cholesterol -> cholesterol-ester-6,9,12,15,18-tetraco + CoA  (endoplasmic reticulum)
   Genes: SOAT1 or SOAT2

100. RCR10820, EC 3.1.1.13
   cholesterol-ester-6,9,12,15,18-tetraco + H2O -> (6Z,9Z,12Z,15Z,18Z)-TPA + cholesterol  (endoplasmic reticulum)
   Genes: LIPA or CEL

101. RCR10766, EC 2.3.1.26
   (4Z,7Z,10Z,13Z,16Z)-docosapentaenoyl-CoA + cholesterol -> cholesterol-ester-4,7,10,13,16-docosa + CoA  (endoplasmic reticulum)
   Genes: SOAT1 or SOAT2

102. RCR10821, EC 3.1.1.13
   cholesterol-ester-4,7,10,13,16-docosa + H2O -> (4Z,7Z,10Z,13Z,16Z)-DPA + cholesterol  (endoplasmic reticulum)
   Genes: LIPA or CEL

103. RCR10767, EC 2.3.1.26
   (11Z,14Z)-eicosadienoyl-CoA + cholesterol -> cholesterol-ester-11,14-eicosa + CoA  (endoplasmic reticulum)
   Genes: SOAT1 or SOAT2

104. RCR10822, EC 3.1.1.13
   cholesterol-ester-11,14-eicosa + H2O -> (11Z,14Z)-eicosadienoic acid + cholesterol  (endoplasmic reticulum)
   Genes: LIPA or CEL

105. RCR10768, EC 2.3.1.26
   (13Z,16Z)-docosadienoyl-CoA + cholesterol -> cholesterol-ester-13,16-docosa + CoA  (endoplasmic reticulum)
   Genes: SOAT1 or SOAT2

106. RCR10823, EC 3.1.1.13
   cholesterol-ester-13,16-docosa + H2O -> (13Z,16Z)-docosadienoic acid + cholesterol  (endoplasmic reticulum)
   Genes: LIPA or CEL

107. RCR13063, EC 2.3.1.26
   cholesterol + myristoyl-CoA -> cholesterol-ester-myrist + CoA  (endoplasmic reticulum)
   Genes: SOAT1 or SOAT2

108. RCR10771, EC 3.1.1.13
   cholesterol-ester-myrist + H2O -> cholesterol + myristic acid  (endoplasmic reticulum)
   Genes: LIPA or CEL

109. RCR13064, EC 2.3.1.26
   (7Z)-octadecenoyl-CoA + cholesterol -> cholesterol-ester-7-octade + CoA  (endoplasmic reticulum)
   Genes: SOAT1 or SOAT2

110. RCR13065, EC 2.3.1.26
   cholesterol + hexacosanoyl-CoA -> cholesterol-ester-hexacosa + CoA  (endoplasmic reticulum)
   Genes: SOAT1 or SOAT2

111. RCR10802, EC 3.1.1.13
   cholesterol-ester-hexacosa + H2O -> cerotic acid + cholesterol  (endoplasmic reticulum)
   Genes: LIPA or CEL

112. RCR13066, EC 2.3.1.26
   cholesterol + hexacosenoyl-CoA -> cholesterol-ester-hexecose + CoA  (endoplasmic reticulum)
   Genes: SOAT1 or SOAT2

113. RCR10803, EC 3.1.1.13
   cholesterol-ester-hexecose + H2O -> cholesterol + ximenic acid  (endoplasmic reticulum)
   Genes: LIPA or CEL

114. RCR13067, EC 2.3.1.26
   10,13,16,19-docosatetraenoyl-CoA + cholesterol -> cholesterol-ester-10,13,16,19-docosa + CoA  (endoplasmic reticulum)
   Genes: SOAT1 or SOAT2

115. RCR13068, EC 2.3.1.26
   12,15,18,21-tetracosatetraenoyl-CoA + cholesterol -> cholesterol-ester-12,15,18,21-tetracosa + CoA  (endoplasmic reticulum)
   Genes: SOAT1 or SOAT2

116. RCR13069, EC 2.3.1.26
   10,13,16-docosatrienoyl-CoA + cholesterol -> cholesterol-ester-10,13,16-docosa + CoA  (endoplasmic reticulum)
   Genes: SOAT1 or SOAT2

Genes: SOAT1, SOAT2, LIPA, CEL

Subsystem: Cholesterol-ester metabolism